One subsystem of SRR9221948.asm1 (Gibbons-Lab/2021_microbiome_course_data), a genome-scale metabolic model of an organism or community that the file does not name: 5 reactions and 3 genes.
The model file names no subsystems; reactions are grouped by the subsystem or pathway that their identifiers have in BiGG, VMH, KEGG or MetaCyc, so a group may be only a fragment of its pathway.

1. 5-aminopentanoate:2-oxoglutarate aminotransferase, EC 2.6.1.48
   5-Aminopentanoate + 2-Oxoglutarate <-> L-Glutamate + 5-Oxopentanoate  (cytosol)
   Genes: k141_52_98
   Rhea 10212, 10213; KEGG R02274; MetaNetX MNXR95904

2. Glutarate-semialdehyde:NAD+ oxidoreductase, EC 1.2.1.20
   H2O + NAD+ + 5-Oxopentanoate <-> Glutarate + 2 H+ + NADH  (cytosol)
   Rhea 12064, 12065; KEGG R02401; MetaNetX MNXR102248

3. Glutaryl-CoA synthetase, EC 6.2.1.6
   ATP + CoA + Glutarate -> ADP + Glutaryl-CoA mitochondria + Phosphate  (cytosol)
   Genes: k141_18_2
   Rhea 14169, 14170; KEGG R02402; MetaNetX MNXR100212

4. Glutaryl CoAdihydrolipoamide S succinyltransferase, EC 2.3.1.61
   S-Glutaryldihydrolipoamide + CoA <-> Dihydrolipoamide + Glutaryl-CoA mitochondria  (cytosol)
   Genes: k141_54_132
   MetaNetX MNXR100213

5. 2 Oxoadipatelipoamde 2 oxidoreductase decarboxylating and acceptor succinylating, EC 1.2.4.2
   2 Oxoadipate + H+ + Lipoamide -> S-Glutaryldihydrolipoamide + CO2  (cytosol)
   Genes: k141_54_132
   MetaNetX MNXR102246

Subsystem: Lysine metabolism